Path2Models BMID000000140609: Amino sugar and nucleotide sugar metabolism
Organism: Corynebacterium kroppenstedtii (strain DSM 44385 / CCUG 35717)
28 reactions and 45 genes.
The model assigns no subsystems; reactions are grouped by the KEGG pathway of their KEGG reaction, so a group may be only a fragment of its pathway. Arrows are two-way because the pipeline did not curate directions.

1. UDP-glucose 4-epimerase (MNXR55998_i), EC 5.1.3.2
   UDP-D-glucose(2-) <=> UDP-alpha-D-galactose  (intracellular)
   Genes: galE or MetaCyc_GI7D_1067_MONOMER

2. UDP-glucose:alpha-D-galactose-1-phosphate uridylyltransferase (MNXR56013_i), EC 2.7.7.12
   alpha-D-galactose 1-phosphate(2-) + UDP-D-glucose(2-) <=> alpha-D-glucose 1-phosphate(2-) + UDP-alpha-D-galactose  (intracellular)
   Genes: galT or MetaCyc_GI7D_229_MONOMER

3. alpha-D-Glucose 1-phosphate 1,6-phosphomutase (MNXR34277_i), EC 5.4.2.10, 5.4.2.2, 5.4.2.5, 5.4.2.6, 5.4.2.8
   alpha-D-glucose 6-phosphate(2-) <=> alpha-D-glucose 1-phosphate(2-)  (intracellular)
   Genes: pgm or MetaCyc_GI7D_1418_MONOMER

4. UTP:alpha-D-glucose-1-phosphate uridylyltransferase (MNXR37123_i), EC 2.7.7.9
   H(+) + diphosphate(3-) + UDP-D-glucose(2-) <=> H(+) + UTP (3-) + alpha-D-glucose 1-phosphate(2-)  (intracellular)
   Genes: CKROP_RS02420 or MetaCyc_GI7D_490_MONOMER

5. ATP:alpha-D-glucose-1-phosphate adenylyltransferase (MNXR33815_i), EC 2.7.7.27
   H(+) + ATP + alpha-D-glucose 1-phosphate(2-) <=> diphosphate(3-) + ADP-D-glucose  (intracellular)
   Genes: glgC or MetaCyc_GI7D_632_MONOMER

6. GTP:alpha-D-mannose-1-phosphate guanylyltransferase (MNXR3412_i), EC 2.7.7.13
   H(+) + GTP + alpha-D-mannose 1-phosphate(2-) <=> diphosphate(3-) + GDP-alpha-D-mannose  (intracellular)
   Genes: manB

7. GDP:D-mannose-1-phosphate guanylyltransferase (MNXR55693_i), EC 2.7.7.22
   H(+) + GDP-alpha-D-mannose + phosphate <=> H(+) + GDP(2-) + alpha-D-mannose 1-phosphate(2-)  (intracellular)
   Genes: manB

8. D-mannose 6-phosphate 1,6-phosphomutase (MNXR4351_i), EC 5.4.2.8
   alpha-D-mannose 1-phosphate(2-) <=> D-mannopyranose 6-phosphate(2-)  (intracellular)
   Genes: deoC or CKROP_RS07490 or MetaCyc_GI7D_1379_MONOMER or MetaCyc_GI7D_1500_MONOMER or MetaCyc_GI7D_1726_MONOMER

9. D-mannose-6-phosphate aldose-ketose-isomerase (MNXR35641_i), EC 5.3.1.8
   beta-D-fructofuranose 6-phosphate(2-) <=> D-mannopyranose 6-phosphate(2-)  (intracellular)
   Genes: manA or MetaCyc_GI7D_1498_MONOMER

10. UTP:N-acetyl-alpha-D-glucosamine-1-phosphate uridylyltransferase (MNXR5200_i), EC 2.7.7.23
   H(+) + diphosphate(3-) + UDP-N-acetyl-alpha-D-glucosamine(2-) <=> H(+) + UTP (3-) + N-acetyl-alpha-D-glucosamine 1-phosphate(2-)  (intracellular)
   Genes: glmU or MetaCyc_GI7D_542_MONOMER

11. Acetyl-CoA:D-glucosamine-1-phosphate N-acetyltransferase (MNXR2417_i), EC 2.3.1.157
   H(+) + CoA + N-acetyl-alpha-D-glucosamine 1-phosphate(2-) <=> acetyl-CoA(4-) + alpha-D-glucosamine 1-phosphate(1-)  (intracellular)
   Genes: glmU or MetaCyc_GI7D_542_MONOMER

12. acetyl-CoA:D-glucosamine-6-phosphate N-acetyltransferase (MNXR375_i), EC 2.3.1.4
   H(+) + CoA + N-acetyl-D-glucosamine 6-phosphate <=> acetyl-CoA(4-) + 2-ammonio-2-deoxy-D-glucopyranose 6-phosphate(1-)  (intracellular)
   Genes: CKROP_RS09185

13. L-glutamine:D-fructose-6-phosphate isomerase (deaminating) (MNXR37162_i), EC 2.6.1.16
   L-glutamine zwitterion + beta-D-fructofuranose 6-phosphate(2-) <=> 2-ammonio-2-deoxy-D-glucopyranose 6-phosphate(1-) + L-glutamate  (intracellular)
   Genes: glmS or CKROP_RS06445 or nagB or MetaCyc_GI7D_1721_MONOMER

14. D-glucosamine-6-phosphate aminohydrolase (ketol isomerizing) (MNXR37125_i), EC 3.5.99.6
   H2O + 2-ammonio-2-deoxy-D-glucopyranose 6-phosphate(1-) <=> NH4(+) + beta-D-fructofuranose 6-phosphate(2-)  (intracellular)
   Genes: nagB or CKROP_RS06445 or glmS or MetaCyc_GI7D_1842_MONOMER

15. alpha-D-Glucose 6-phosphate ketol-isomerase (MNXR35757_i), EC 5.3.1.9
   beta-D-fructofuranose 6-phosphate(2-) <=> alpha-D-glucose 6-phosphate(2-)  (intracellular)
   Genes: pgi or MetaCyc_GI7D_469_MONOMER

16. ATP:alpha-D-glucose 6-phosphotransferase (MNXR14890_i), EC 2.7.1.1, 2.7.1.2
   H(+) + alpha-D-glucose 6-phosphate(2-) + ADP <=> ATP + alpha-D-glucose  (intracellular)
   Genes: CKROP_RS03545 or CKROP_RS09180 or ppgK

17. Polyphosphate:D-glucose 6-phosphotransferase (MNXR14977_i), EC 2.7.1.63
   an oligophosphate + alpha-D-glucose <=> an oligophosphate + alpha-D-glucose 6-phosphate(2-)  (intracellular)
   Genes: ppgK or CKROP_RS03545 or CKROP_RS09180

18. N-Acetyl-D-glucosamine-6-phosphate amidohydrolase (MNXR542_i), EC 3.5.1.25
   H2O + N-acetyl-D-glucosamine 6-phosphate <=> acetate + 2-ammonio-2-deoxy-D-glucopyranose 6-phosphate(1-)  (intracellular)
   Genes: CKROP_RS09185 or MetaCyc_GI7D_1841_MONOMER

19. D-Glucosamine 1-phosphate 1,6-phosphomutase (MNXR4183_i), EC 5.4.2.10, 5.4.2.2
   alpha-D-glucosamine 1-phosphate(1-) <=> 2-ammonio-2-deoxy-D-glucopyranose 6-phosphate(1-)  (intracellular)
   Genes: glmM or MetaCyc_GI7D_1726_MONOMER

20. Protein-N(pai)-phosphohistidine:sugar N(pai)-phosphotransferase (MNXR15098_i), EC 2.7.1.69
   2 H(+) + 2-ammonio-2-deoxy-D-glucopyranose 6-phosphate(1-) + Protein histidine <=> 2-ammonio-2-deoxy-D-glucopyranose + Protein N(pi)-phospho-L-histidine  (intracellular)
   Genes: CKROP_RS01145

21. UTP:alpha-D-galactose-1-phosphate uridylyltransferase (MNXR55540_i), EC 2.7.7.10
   H(+) + diphosphate(3-) + UDP-alpha-D-galactose <=> H(+) + UTP (3-) + alpha-D-galactose 1-phosphate(2-)  (intracellular)
   Genes: galT or MetaCyc_GI7D_229_MONOMER

22. ATP:D-galactose 1-phosphotransferase (MNXR32659_i), EC 2.7.1.6
   H(+) + alpha-D-galactose 1-phosphate(2-) + ADP <=> ATP + D-galactopyranose  (intracellular)
   Genes: galK or CKROP_RS03370

23. Phosphoenolpyruvate:UDP-N-acetyl-D-glucosamine 1-carboxyvinyl-transferase (MNXR55980_i), EC 2.5.1.7
   UDP-N-acetyl-alpha-D-glucosamine(2-) + phosphoenolpyruvate <=> UDP-N-acetyl-3-O-(1-carboxylatovinyl)-alpha-D-glucosamine + phosphate  (intracellular)
   Genes: murA or MetaCyc_GI7D_423_MONOMER

24. UDP-N-acetylmuramate:NADP+ oxidoreductase (MNXR56251_i), EC 1.1.1.158
   H(+) + NADH(2-) + UDP-N-acetyl-3-O-(1-carboxylatovinyl)-alpha-D-glucosamine <=> UDP-N-acetyl-alpha-D-muramate + NAD(+)  (intracellular)
   Genes: CKROP_RS09505

25. UDP-glucose:NAD+ 6-oxidoreductase (MNXR24865_i), EC 1.1.1.22
   H2O + UDP-D-glucose(2-) + 2 NAD(+) <=> 3 H(+) + 2 NADH(2-) + UDP-alpha-D-glucuronate(3-)  (intracellular)
   Genes: CKROP_RS01315 or MetaCyc_GI7D_270_MONOMER

26. UDP-N-acetylmuramate:NADP+ oxidoreductase (MNXR55988_i), EC 1.1.1.158
   H(+) + UDP-N-acetyl-3-O-(1-carboxylatovinyl)-alpha-D-glucosamine + NADPH <=> NADP(+) + UDP-N-acetyl-alpha-D-muramate  (intracellular)
   Genes: CKROP_RS09505 or MetaCyc_GI7D_1904_MONOMER

27. N-Acetyl-D-glucosamine 6-phosphate 2-epimerase (MNXR55038_i), EC 5.1.3.9
   N-acetyl-D-glucosamine 6-phosphate <=> N-acetyl-D-mannosamine-6-phosphate  (intracellular)
   Genes: CKROP_RS09175 or MetaCyc_GI7D_1839_MONOMER

28. ATP:N-acyl-D-mannosamine 6-phosphotransferase (MNXR55039_i), EC 2.7.1.59, 2.7.1.60
   H(+) + N-acetyl-D-mannosamine-6-phosphate + ADP <=> ATP + N-acetyl-alpha-D-mannosamine  (intracellular)
   Genes: MetaCyc_GI7D_711_MONOMER

Genes: pgi, MetaCyc_GI7D_469_MONOMER, pgm, MetaCyc_GI7D_1418_MONOMER, CKROP_RS03545, CKROP_RS09180, ppgK, CKROP_RS02420, MetaCyc_GI7D_490_MONOMER, CKROP_RS01315, MetaCyc_GI7D_270_MONOMER, manA, MetaCyc_GI7D_1498_MONOMER, deoC, CKROP_RS07490, MetaCyc_GI7D_1379_MONOMER, MetaCyc_GI7D_1500_MONOMER, MetaCyc_GI7D_1726_MONOMER, manB, galE, MetaCyc_GI7D_1067_MONOMER, galT, MetaCyc_GI7D_229_MONOMER, galK, CKROP_RS03370, glmS, CKROP_RS06445, nagB, MetaCyc_GI7D_1721_MONOMER, glgC, MetaCyc_GI7D_632_MONOMER, glmU, MetaCyc_GI7D_542_MONOMER, MetaCyc_GI7D_1842_MONOMER, CKROP_RS09185, MetaCyc_GI7D_1841_MONOMER, glmM, murA, MetaCyc_GI7D_423_MONOMER, CKROP_RS09505, MetaCyc_GI7D_1904_MONOMER, CKROP_RS09175, MetaCyc_GI7D_1839_MONOMER, CKROP_RS01145, MetaCyc_GI7D_711_MONOMER